One subsystem of BiGGr 562_61702, a genome-scale metabolic model of Escherichia coli (genome 562.61702): 26 reactions and 21 genes.
The model file names no subsystems; reactions are grouped by the subsystem or pathway that their identifiers have in BiGG, VMH, KEGG or MetaCyc, so a group may be only a fragment of its pathway.

1. dihydroorotase, EC 3.5.2.3
   (S)-dihydroorotate + H2O <=> N-carbamoyl-L-aspartate(2-) + hydron  (cytosol)
   Genes: HBOKIJIA_01675

2. orotidine-5'-phosphate decarboxylase, EC 4.1.1.23
   hydron + orotidine 5'-phosphate(3-) => CO2 + uridine 5'-monophosphate(2-)  (cytosol)
   Genes: HBOKIJIA_01939

3. GMP reductase, EC 1.7.1.7
   guanosine 5'-monophosphate(2-) + 2 hydron + NADPH(4-) => IMP(2-) + NADP(3-) + ammonium  (cytosol)
   Genes: HBOKIJIA_00678

4. IMP cyclohydrolase, EC 2.1.2.3, 3.5.4.10
   H2O + IMP(2-) <=> 5-formamido-1-(5-phospho-D-ribosyl)imidazole-4-carboxamide(2-)  (cytosol)
   Genes: HBOKIJIA_00132

5. phosphoribosylaminoimidazolecarboxamide formyltransferase, EC 2.1.2.3
   (6R)-10-formyltetrahydrofolate(2-) + 5-amino-1-(5-phospho-D-ribosyl)imidazole-4-carboxamide(2-) <=> 5-formamido-1-(5-phospho-D-ribosyl)imidazole-4-carboxamide(2-) + (6S)-5,6,7,8-tetrahydrofolate(2-)  (cytosol)
   Genes: HBOKIJIA_00132

6. phosphoribosylglycinamide formyltransferase, EC 2.1.2.2
   (6R)-10-formyltetrahydrofolate(2-) + N(1)-(5-phospho-beta-D-ribosyl)glycinamide(1-) <=> N(2)-formyl-N(1)-(5-phospho-beta-D-ribosyl)glycinamide(2-) + hydron + (6S)-5,6,7,8-tetrahydrofolate(2-)  (cytosol)
   Genes: HBOKIJIA_03199

7. phosphoribosylformylglycinamidine synthase, EC 6.3.5.3
   ATP(4-) + N(2)-formyl-N(1)-(5-phospho-beta-D-ribosyl)glycinamide(2-) + L-glutamine + H2O => ADP(3-) + 2-formamido-N(1)-(5-O-phosphonato-beta-D-ribosyl)acetamidine + L-glutamate(1-) + hydron + phosphate  (cytosol)
   Genes: HBOKIJIA_03257

8. phosphoribosylglycinamide synthase, EC 6.3.4.13
   ATP(4-) + glycine + 5-phospho-beta-D-ribosylaminium(1-) <=> ADP(3-) + N(1)-(5-phospho-beta-D-ribosyl)glycinamide(1-) + hydron + phosphate  (cytosol)
   Genes: HBOKIJIA_00131

9. GAR transformylase-T, EC 2.1.2, 2.1.2.-
   ATP(4-) + formate + N(1)-(5-phospho-beta-D-ribosyl)glycinamide(1-) => ADP(3-) + N(2)-formyl-N(1)-(5-phospho-beta-D-ribosyl)glycinamide(2-) + hydron + phosphate  (cytosol)
   Genes: HBOKIJIA_02556

10. IMP dehydrogenase, EC 1.1.1.205
   H2O + IMP(2-) + NAD(1-) => hydron + NADH(2-) + 5'-xanthylate(2-)  (cytosol)
   Genes: HBOKIJIA_03208

11. GMP synthase, EC 6.3.5.2
   ATP(4-) + L-glutamine + H2O + 5'-xanthylate(2-) => adenosine 5'-monophosphate(2-) + L-glutamate(1-) + guanosine 5'-monophosphate(2-) + 2 hydron + diphosphate(3-)  (cytosol)
   Genes: HBOKIJIA_03207

12. adenylsuccinate lyase, EC 4.3.2.2
   N(6)-(1,2-dicarboxylatoethyl)-AMP(4-) <=> adenosine 5'-monophosphate(2-) + fumarate(2-)  (cytosol)
   Genes: HBOKIJIA_01743

13. adenylosuccinate lyase, EC 4.3.2.2
   SAICAR(4-) <=> 5-amino-1-(5-phospho-D-ribosyl)imidazole-4-carboxamide(2-) + fumarate(2-)  (cytosol)
   Genes: HBOKIJIA_01743

14. Fumarate dependent DHORD, EC 1.3.98.1
   (S)-dihydroorotate + fumarate(2-) => orotate + succinate(2-)  (cytosol)

15. orotate phosphoribosyltransferase, EC 2.4.2.10
   orotidine 5'-phosphate(3-) + diphosphate(3-) <=> orotate + 5-O-phosphonato-alpha-D-ribofuranosyl diphosphate(5-)  (cytosol)
   Genes: HBOKIJIA_04379

16. glutamine phosphoribosyldiphosphate amidotransferase, EC 2.4.2.14
   L-glutamine + H2O + 5-O-phosphonato-alpha-D-ribofuranosyl diphosphate(5-) => L-glutamate(1-) + diphosphate(3-) + 5-phospho-beta-D-ribosylaminium(1-)  (cytosol)
   Genes: HBOKIJIA_03015

17. GMP synthase, EC 6.3.5.2
   ATP(4-) + ammonium + 5'-xanthylate(2-) => adenosine 5'-monophosphate(2-) + guanosine 5'-monophosphate(2-) + 2 hydron + diphosphate(3-)  (cytosol)
   Genes: HBOKIJIA_03207

18. adenylosuccinate synthase, EC 6.3.4.4
   L-aspartate(1-) + GTP(4-) + IMP(2-) => N(6)-(1,2-dicarboxylatoethyl)-AMP(4-) + GDP(3-) + 2 hydron + phosphate  (cytosol)
   Genes: HBOKIJIA_00308

19. dihydroorotic acid (menaquinone-8)
   (S)-dihydroorotate + menaquinone-8 => menaquinol-8 + orotate  (cytosol)
   Genes: HBOKIJIA_01562

20. phosphoribosylaminoimidazole carboxylase (mutase rxn), EC 5.4.99.18
   5-amino-1-(5-phosphonato-D-ribosyl)imidazole-4-carboxylate <=> 5-carboxylatoamino-1-(5-O-phosphonato-D-ribosyl)imidazole(3-)  (cytosol)
   Genes: HBOKIJIA_01085

21. dihydoorotic acid dehydrogenase (quinone8)
   (S)-dihydroorotate + ubiquinone-8 => orotate + ubiquinol-8  (cytosol)
   Genes: HBOKIJIA_01562

22. CTP synthase (glutamine), EC 6.3.4.2
   ATP(4-) + L-glutamine + H2O + UTP(4-) => ADP(3-) + CTP(4-) + L-glutamate(1-) + 2 hydron + phosphate  (cytosol)
   Genes: HBOKIJIA_03456

23. phosphoribosylaminoimidazolesuccinocarboxamide synthase, EC 6.3.2.6
   5-amino-1-(5-phosphonato-D-ribosyl)imidazole-4-carboxylate + L-aspartate(1-) + ATP(4-) => SAICAR(4-) + ADP(3-) + hydron + phosphate  (cytosol)
   Genes: HBOKIJIA_03170

24. yUMP synthetase
   D-ribofuranose 5-phosphate(2-) + uracil <=> H2O + pseudouridine 5'-phosphate(2-)  (cytosol)
   Genes: HBOKIJIA_02880

25. pseudouridine kinase
   ATP(4-) + pseudouridine => ADP(3-) + hydron + pseudouridine 5'-phosphate(2-)  (cytosol)
   Genes: HBOKIJIA_02881

26. Purine Nucleoside Phorphoramidase
   N(epsilon)-(5'-guanylyl)-N(alpha)-acetyl-L-lysine methyl ester(1-) + H2O => guanosine 5'-monophosphate(2-) + N(alpha)-acetyl-L-lysine methyl ester(1+)  (cytosol)
   Genes: HBOKIJIA_01715

Subsystem: Purine and Pyrimidine Biosynthesis